AGORA2 Staphylococcus aureus subsp aureus MRSA131: Purine synthesis
Organism: Staphylococcus aureus subsp aureus MRSA131
11 reactions and 11 genes.

1. adenylsuccinate lyase, EC 4.3.2.2
   N6-(1,2-Dicarboxyethyl)-AMP <-> AMP + Fumarate  (cytosol)
   Genes: HMPREF9528_RS13950
   Rhea 16856; KEGG R01083; MetaNetX MNXR95493

2. adenylosuccinate lyase, EC 4.3.2.2
   (S)-2-[5-Amino-1-(5-phospho-D-ribosyl)imidazole-4-carboxamido]succinate <-> 5-Amino-1-(5-Phospho-D-ribosyl)imidazole-4-carboxamide + Fumarate  (cytosol)
   Genes: HMPREF9528_RS13950
   MetaNetX MNXR95494

3. Phosphoribosylaminoimidazolecarboxamide Formyltransferase, EC 2.1.2.3
   10-Formyltetrahydrofolate + 5-Amino-1-(5-Phospho-D-ribosyl)imidazole-4-carboxamide <-> 5-Formamido-1-(5-phospho-D-ribosyl)imidazole-4-carboxamide + 5,6,7,8-Tetrahydrofolate  (cytosol)
   Genes: 754025.3.693_12.peg
   Rhea 22195; KEGG R04560; MetaNetX MNXR95639

4. IMP Cyclohydrolase, EC 2.1.2.3, 3.5.4.10
   H2O + IMP <-> 5-Formamido-1-(5-phospho-D-ribosyl)imidazole-4-carboxamide  (cytosol)
   Genes: 754025.3.693_12.peg
   Rhea 18448; KEGG R01127; MetaNetX MNXR100783

5. Glutamine Phosphoribosyldiphosphate Amidotransferase, EC 2.4.2.14
   L-glutamine + H2O + 5-Phospho-alpha-D-ribose 1-diphosphate -> L-glutamate + Diphosphate + 5-Phospho-beta-D-ribosylamine  (cytosol)
   Genes: 754025.3.696.peg
   Rhea 14908; KEGG R01072; MetaNetX MNXR100287

6. phosphoribosylglycinamide synthetase, EC 6.3.4.13
   ATP + Glycine + 5-Phospho-beta-D-ribosylamine -> ADP + N1-(5-Phospho-D-ribosyl)glycinamide + H+ + phosphate  (cytosol)
   Genes: 754025.3.692.peg
   MetaNetX MNXR69784

7. phosphoribosylglycinamide formyltransferase, irreversible, EC 2.1.2.2
   10-Formyltetrahydrofolate + N1-(5-Phospho-D-ribosyl)glycinamide -> N2-Formyl-N1-(5-phospho-D-ribosyl)glycinamide + H+ + 5,6,7,8-Tetrahydrofolate  (cytosol)
   Genes: 754025.3.694_3.peg
   MetaNetX MNXR2551

8. Phosphoribosylformylglycinamidine Synthase, EC 6.3.5.3
   ATP + N2-Formyl-N1-(5-phospho-D-ribosyl)glycinamide + L-glutamine + H2O -> ADP + 2-(Formamido)-N1-(5-phospho-D-ribosyl)acetamidine + L-glutamate + H+ + phosphate  (cytosol)
   Genes: 754025.3.697_5.peg or 754025.3.698_6.peg or 754025.3.699_7.peg
   MetaNetX MNXR103165

9. phosphoribosylaminoimidazole synthase, EC 6.3.3.1
   ATP + 2-(Formamido)-N1-(5-phospho-D-ribosyl)acetamidine -> ADP + 5-amino-1-(5-phospho-D-ribosyl)imidazole + 2 H+ + phosphate  (cytosol)
   Genes: 754025.3.695_8.peg
   MetaNetX MNXR103157

10. Phosphoribosylaminoimidazole carboxylase, EC 4.1.1.21
   5-amino-1-(5-phospho-D-ribosyl)imidazole + ATP + Bicarbonate -> 5-amino-1-(5-phospho-D-ribosyl)imidazole-4-carboxylate + ADP + H+ + phosphate  (cytosol)
   Genes: 754025.3.701_9.peg
   MetaNetX MNXR79878

11. phosphoribosylaminoimidazolesuccinocarboxamide synthase, EC 6.3.2.6
   5-amino-1-(5-phospho-D-ribosyl)imidazole-4-carboxylate + L-aspartate + ATP -> (S)-2-[5-Amino-1-(5-phospho-D-ribosyl)imidazole-4-carboxamido]succinate + ADP + H+ + phosphate  (cytosol)
   Genes: 754025.3.700_10.peg
   MetaNetX MNXR103158